One subsystem of EMBL GEMs Staphylococcus saprophyticus subsp saprophyticus ATCC 15305, a genome-scale metabolic model of Staphylococcus saprophyticus subsp saprophyticus ATCC 15305: 3 reactions and 1 gene.
The model file names no subsystems; reactions are grouped by the subsystem or pathway that their identifiers have in BiGG, VMH, KEGG or MetaCyc, so a group may be only a fragment of its pathway.

1. Nicotinamide ribonucleotide phosphohydrolase, EC 3.1.3.5
   H2O + NMN → Phosphate + N Ribosylnicotinamide C11H15N2O5  (cytosol)
   Genes: WP_011303467.1

2. Nucleotide phosphatase, EC 2.4.2.1
   H+ + Nicotinate + Alpha-D-Ribose 1-phosphate → Phosphate + Nicotinate D-ribonucleoside  (cytosol)

3. Nicotinate D-ribonucleotide synthase (ATP), EC 2.7.1.173
   ATP + Nicotinate D-ribonucleoside → ADP + H+ + Nicotinate D-ribonucleotide  (cytosol)
   Genes: WP_011303467.1

Subsystem: NAD Metabolism